One subsystem of Path2Models BMID000000142507, a genome-scale metabolic model of Candidatus Portiera aleyrodidarum BT-B-HRs: 2 reactions and 1 gene.
The model assigns no subsystems; reactions are grouped by the KEGG pathway of their KEGG reaction, so a group may be only a fragment of its pathway. Arrows are two-way because the pipeline did not curate directions.

1. octanoyl-[acp]:sulfur sulfurtransferase, EC 2.8.1.8
   2 5'-deoxyadenosine + 2 L-methionine zwitterion + Lipoyl-[acp] <-> 2 S-adenosyl-L-methionine + 2 a sulfur acceptor + octanoyl-[acyl-carrier protein]  (intracellular)
   Genes: lipA

2. protein N6-(octanoyl)lysine:sulfur sulfurtransferase, EC 2.8.1.8
   2 5'-deoxyadenosine + 2 L-methionine zwitterion + a [lipoyl-carrier protein] N6-lipoyl-L-lysine <-> 2 S-adenosyl-L-methionine + Protein N6-(octanoyl)lysine + 2 a sulfur acceptor  (intracellular)
   Genes: lipA

Subsystem: Lipoic acid metabolism